Pathway: Metabolic pathways - Cellulomonas flavigena (part 5 of 6)
KEGG pathway cfl01100
Organism: Cellulomonas flavigena (Prokaryotes > Bacteria > Actinomycetota > Cellulomonas)
Derived from the reference map by orthology, which does not show that the pathway is active here.

## Further reactions
  2-Phenylacetamide <=> Phenylacetic acid. 2-Phenylacetamide + H2O <=> Phenylacetic acid + Ammonia (R02540, EC 3.5.1.4). Catalysed by amidase: Cfla_2780.
  2,5-Dihydroxybenzoate <=> Maleylpyruvate. 2,5-Dihydroxybenzoate + Oxygen <=> Maleylpyruvate (R02656, EC 1.13.11.4). Catalysed by gentisate 1,2-dioxygenase: Cfla_0280.
  Maleylpyruvate <=> 3-Fumarylpyruvate (R03868, EC 5.2.1.4). Catalysed by maleylpyruvate isomerase: Cfla_0282.
  3-Fumarylpyruvate <=> Fumarate + Pyruvate. 3-Fumarylpyruvate + H2O <=> Fumarate + Pyruvate (R01085, EC 3.7.1.5). Catalysed by acylpyruvate hydrolase: Cfla_0281.
  (S)-4-Hydroxymandelate <=> 4-Hydroxyphenylglyoxylate. (S)-4-Hydroxymandelate + Oxygen <=> 4-Hydroxyphenylglyoxylate + Hydrogen peroxide (R06633, EC 1.1.3.46). Catalysed by 4-hydroxymandelate oxidase: Cfla_2130.
  Mandelonitrile <=> Prunasin. Prunasin + H2O <=> Mandelonitrile + D-Glucose (R02558, EC 3.2.1.21). Catalysed by beta-glucosidase: Cfla_3027; beta-glucosidase: Cfla_1084.
  Prunasin <=> Amygdalin. Prunasin + D-Glucose <=> Amygdalin + H2O (R02985, EC 3.2.1.21). Catalysed by beta-glucosidase: Cfla_3027; beta-glucosidase: Cfla_1084.
  Quercetin <=> Isoquercitrin. Isoquercitrin + H2O <=> Quercetin + beta-D-Glucose (R13065, EC 3.2.1.21). Catalysed by beta-glucosidase: Cfla_3027; beta-glucosidase: Cfla_1084.
  Itaconate <=> Itaconyl-CoA. ATP + Itaconate + CoA <=> ADP + Orthophosphate + Itaconyl-CoA (R02404, EC 6.2.1.5). Catalysed by succinyl-CoA synthetase alpha subunit: Cfla_2536; succinyl-CoA synthetase beta subunit: Cfla_2537.
  D-Fructose 6-phosphate <=> D-Fructose 1,6-bisphosphate. Diphosphate + D-Fructose 6-phosphate <=> Orthophosphate + D-Fructose 1,6-bisphosphate (R00764, EC 2.7.1.90). Catalysed by diphosphate-dependent phosphofructokinase: Cfla_2066; ATP-dependent phosphofructokinase / diphosphate-dependent phosphofructokinase: Cfla_1961, Cfla_3475.
  GTP <=> Guanosine 3'-diphosphate 5'-triphosphate. ATP + GTP <=> AMP + Guanosine 3'-diphosphate 5'-triphosphate (R00429, EC 2.7.6.5). Catalysed by GTP diphosphokinase / guanosine-3',5'-bis(diphosphate) 3'-diphosphatase: Cfla_1801; GTP pyrophosphokinase: Cfla_1201.
  Guanosine 3'-diphosphate 5'-triphosphate <=> Guanosine 3',5'-bis(diphosphate). Guanosine 3'-diphosphate 5'-triphosphate + H2O <=> Guanosine 3',5'-bis(diphosphate) + Orthophosphate (R03409, EC 3.6.1.11, 3.6.1.40). Catalysed by exopolyphosphatase / guanosine-5'-triphosphate,3'-diphosphate pyrophosphatase: Cfla_0912.
  Guanosine 3',5'-bis(diphosphate) <=> GDP. Guanosine 3',5'-bis(diphosphate) + H2O <=> GDP + Diphosphate (R00336, EC 3.1.7.2). Catalysed by GTP diphosphokinase / guanosine-3',5'-bis(diphosphate) 3'-diphosphatase: Cfla_1801.
  GDP <=> GTP. GTP + Pyruvate <=> GDP + Phosphoenolpyruvate (R00430, EC 2.7.1.40). Catalysed by pyruvate kinase: Cfla_1980.
  GTP <=> 3',5'-Cyclic GMP. GTP <=> 3',5'-Cyclic GMP + Diphosphate (R00434, EC 4.6.1.1). Catalysed by adenylate cyclase: Cfla_1043, Cfla_2242.
  Guanine <=> GMP. GMP + Diphosphate <=> Guanine + 5-Phospho-alpha-D-ribose 1-diphosphate (R01229, EC 2.4.2.8). Catalysed by hypoxanthine phosphoribosyltransferase: Cfla_0626.
  Xanthine <=> Xanthosine 5'-phosphate. Xanthosine 5'-phosphate + Diphosphate <=> Xanthine + 5-Phospho-alpha-D-ribose 1-diphosphate (R02142, EC 2.4.2.8). Catalysed by hypoxanthine phosphoribosyltransferase: Cfla_0626.
  Xanthosine 5'-phosphate <=> Xanthosine. Xanthosine 5'-phosphate + H2O <=> Xanthosine + Orthophosphate (R02719, EC 3.1.3.5). Catalysed by 5'-nucleotidase: Cfla_1631; 5'-nucleotidase: Cfla_2972.
  Xanthosine <=> Xanthine. Xanthosine + Orthophosphate <=> Xanthine + alpha-D-Ribose 1-phosphate (R02297, EC 2.4.2.1). Catalysed by purine-nucleoside phosphorylase: Cfla_1031.
  dGTP <=> dGMP. dGTP + H2O <=> dGMP + Diphosphate (R01855, EC 3.6.1.-). Catalysed by XTP/dITP diphosphohydrolase: Cfla_1327.
  dGTP <=> Deoxyguanosine. dGTP + H2O <=> Deoxyguanosine + Triphosphate (R01856, EC 3.1.5.1). Catalysed by dGTPase: Cfla_2171.
  Deoxyguanosine <=> dGMP. dGMP + H2O <=> Deoxyguanosine + Orthophosphate (R01968, EC 3.1.3.5). Catalysed by 5'-nucleotidase: Cfla_1631; 5'-nucleotidase: Cfla_2972.
  Deoxyguanosine <=> Guanine. Deoxyguanosine + Orthophosphate <=> Guanine + 2-Deoxy-D-ribose 1-phosphate (R01969, EC 2.4.2.1). Catalysed by purine-nucleoside phosphorylase: Cfla_1031.
  GTP <=> dGTP. GTP + Formate <=> dGTP + CO2 + H2O (R11633, EC 1.1.98.6). Catalysed by ribonucleoside-triphosphate reductase (formate): Cfla_2768.
  Dihydrofolate <=> Folate. Dihydrofolate + NAD+ <=> Folate + NADH + H+ (R02235, EC 1.5.1.3). Catalysed by dihydrofolate reductase: Cfla_1528.
  Folate <=> Tetrahydrofolate. Tetrahydrofolate + 2 NAD+ <=> Folate + 2 NADH + 2 H+ (R00937, EC 1.5.1.3). Catalysed by dihydrofolate reductase: Cfla_1528.
  Tetrahydrofolate <=> 10-Formyltetrahydrofolate. 10-Formyltetrahydrofolate + H2O <=> Formate + Tetrahydrofolate (R00944, EC 3.5.1.10). Catalysed by formyltetrahydrofolate deformylase: Cfla_2508.
  Folinic acid <=> 5,10-Methenyltetrahydrofolate. ATP + Folinic acid + H+ <=> ADP + Orthophosphate + 5,10-Methenyltetrahydrofolate (R02301, EC 6.3.3.2). Catalysed by 5-formyltetrahydrofolate cyclo-ligase: Cfla_0836.
  Tetrahydrofolate <=> 10-Formyltetrahydrofolate. L-Methionyl-tRNA + 10-Formyltetrahydrofolate <=> Tetrahydrofolate + N-Formylmethionyl-tRNA (R03940, EC 2.1.2.9). Catalysed by methionyl-tRNA formyltransferase: Cfla_1855.
  Tetrahydrofolate <=> 5,10-Methenyltetrahydrofolate. 5'-Phosphoribosylglycinamide + 5,10-Methenyltetrahydrofolate + H2O <=> 5'-Phosphoribosyl-N-formylglycinamide + Tetrahydrofolate (R04326, EC 2.1.2.2). Catalysed by phosphoribosylglycinamide formyltransferase 1: Cfla_2533.
  Folate <=> Tetrahydrofolate. Tetrahydrofolate + 2 NADP+ <=> Folate + 2 NADPH + 2 H+ (R00940, EC 1.5.1.3). Catalysed by dihydrofolate reductase: Cfla_1528.
  Dihydrofolate <=> Folate. Dihydrofolate + NADP+ <=> Folate + NADPH + H+ (R02236, EC 1.5.1.3). Catalysed by dihydrofolate reductase: Cfla_1528.
  L-Methionine <=> Methanethiol. O-Acetyl-L-homoserine + Methanethiol <=> L-Methionine + Acetate (R00651, EC 2.5.1.49). Catalysed by O-acetylhomoserine (thiol)-lyase: Cfla_0610, Cfla_1380.
  Thiosulfate <=> Sulfite. Thiosulfate + Cyanide ion <=> Sulfite + Thiocyanate (R01931, EC 2.8.1.1). Catalysed by thiosulfate/3-mercaptopyruvate sulfurtransferase: Cfla_0454, Cfla_2596; thiosulfate sulfurtransferase: Cfla_1915.
  Adenylyl sulfate <=> P1,P4-Bis(5'-adenosyl)tetraphosphate. Adenylyl sulfate + ATP <=> Sulfate + P1,P4-Bis(5'-adenosyl)tetraphosphate (R01618, EC 2.7.7.53). Catalysed by ATP adenylyltransferase: Cfla_1784.
  Adenosine <=> Adenine. Adenosine + Orthophosphate <=> Adenine + alpha-D-Ribose 1-phosphate (R01561, EC 2.4.2.1). Catalysed by purine-nucleoside phosphorylase: Cfla_1031; purine-nucleoside/S-methyl-5'-thioadenosine phosphorylase / adenosine deaminase: Cfla_1599.
  AMP <=> Adenine. AMP + Diphosphate <=> Adenine + 5-Phospho-alpha-D-ribose 1-diphosphate (R00190, EC 2.4.2.7). Catalysed by adenine phosphoribosyltransferase: Cfla_1800, Cfla_2871.
  P1,P4-Bis(5'-adenosyl)tetraphosphate <=> ADP. ADP + ATP <=> Orthophosphate + P1,P4-Bis(5'-adenosyl)tetraphosphate (R00126, EC 2.7.7.53). Catalysed by ATP adenylyltransferase: Cfla_1784.
  ATP <=> 3',5'-Cyclic AMP. ATP <=> 3',5'-Cyclic AMP + Diphosphate (R00089, EC 4.6.1.1). Catalysed by adenylate cyclase: Cfla_1043, Cfla_2242.
  dATP <=> dADP. dATP + Pyruvate <=> dADP + Phosphoenolpyruvate (R01138, EC 2.7.1.40). Catalysed by pyruvate kinase: Cfla_1980.
  dADP <=> dAMP. ATP + dAMP <=> ADP + dADP (R01547, EC 2.7.4.3). Catalysed by adenylate kinase: Cfla_2632.
  dAMP <=> Deoxyadenosine. dAMP + H2O <=> Deoxyadenosine + Orthophosphate (R02088, EC 3.1.3.5). Catalysed by 5'-nucleotidase: Cfla_1631; 5'-nucleotidase: Cfla_2972.
  Deoxyadenosine <=> Deoxyinosine. Deoxyadenosine + H2O <=> Deoxyinosine + Ammonia (R02556, EC 3.5.4.4). Catalysed by adenosine deaminase: Cfla_1027, Cfla_2686.
  Deoxyadenosine <=> Adenine. Deoxyadenosine + Orthophosphate <=> Adenine + 2-Deoxy-D-ribose 1-phosphate (R02557, EC 2.4.2.1). Catalysed by purine-nucleoside phosphorylase: Cfla_1031.
  ATP <=> dATP. ATP + Formate <=> dATP + CO2 + H2O (R11634, EC 1.1.98.6). Catalysed by ribonucleoside-triphosphate reductase (formate): Cfla_2768.
  Methanesulfonic acid <=> Sulfite. Methanesulfonic acid + Reduced FMN + Oxygen <=> FMN + Sulfite + H2O + Formaldehyde (R10206, EC 1.14.14.34, 1.14.14.5). Catalysed by FMN reductase: Cfla_2830, Cfla_2918.
  1-(5'-Phosphoribosyl)-5-amino-4-imidazolecarboxamide <=> 5-Amino-4-imidazolecarboxyamide. 1-(5'-Phosphoribosyl)-5-amino-4-imidazolecarboxamide + Diphosphate <=> 5-Amino-4-imidazolecarboxyamide + 5-Phospho-alpha-D-ribose 1-diphosphate (R04378, EC 2.4.2.7). Catalysed by adenine phosphoribosyltransferase: Cfla_1800, Cfla_2871.
  Hypoxanthine <=> Deoxyinosine. Deoxyinosine + Orthophosphate <=> Hypoxanthine + 2-Deoxy-D-ribose 1-phosphate (R02748, EC 2.4.2.1). Catalysed by purine-nucleoside phosphorylase: Cfla_1031.
  IMP <=> Hypoxanthine. IMP + Diphosphate <=> Hypoxanthine + 5-Phospho-alpha-D-ribose 1-diphosphate (R01132, EC 2.4.2.8). Catalysed by hypoxanthine phosphoribosyltransferase: Cfla_0626.
  IMP <=> GMP. IMP + Ammonia + NADP+ <=> GMP + NADPH + H+ (R01134, EC 1.7.1.7). Catalysed by GMP reductase: Cfla_1718.
  Dimethylallyl diphosphate <=> tRNA containing 6-isopentenyladenosine. Dimethylallyl diphosphate + tRNA adenine <=> Diphosphate + tRNA containing 6-isopentenyladenosine (R01122, EC 2.5.1.75). Catalysed by tRNA dimethylallyltransferase: Cfla_1557.
  3-Methyl-2-oxobutanoic acid <=> L-Valine. L-Valine + Pyruvate <=> 3-Methyl-2-oxobutanoic acid + L-Alanine (R01215, EC 2.6.1.66). Catalysed by alanine-synthesizing transaminase: Cfla_0691.
  3-Methyl-2-oxobutanoic acid <=> [Dihydrolipoyllysine-residue (2-methylpropanoyl)transferase] S-(2-methylpropanoyl)dihydrolipoyllysine. 3-Methyl-2-oxobutanoic acid + Enzyme N6-(lipoyl)lysine <=> [Dihydrolipoyllysine-residue (2-methylpropanoyl)transferase] S-(2-methylpropanoyl)dihydrolipoyllysine + CO2 (R01701, EC 1.2.4.4). Catalysed by 2-oxoisovalerate dehydrogenase E1 component subunit alpha: Cfla_3382; 2-oxoisovalerate dehydrogenase E1 component subunit beta: Cfla_3381, Cfla_3399.
  2-Oxobutanoate <=> Propanoyl-CoA. 2-Oxobutanoate + CoA <=> Propanoyl-CoA + Formate (R06987, EC 2.3.1.54). Catalysed by formate C-acetyltransferase: Cfla_1721.
  2-Oxobutanoate <=> 2-(alpha-Hydroxypropyl)thiamine diphosphate. 2-Oxobutanoate + Thiamin diphosphate <=> 2-(alpha-Hydroxypropyl)thiamine diphosphate + CO2 (R10996, EC 1.2.4.4). Catalysed by 2-oxoisovalerate dehydrogenase E1 component subunit alpha: Cfla_3382; 2-oxoisovalerate dehydrogenase E1 component subunit beta: Cfla_3381, Cfla_3399.
  2-(alpha-Hydroxypropyl)thiamine diphosphate <=> Enzyme N6-(S-propyldihydrolipoyl)lysine. 2-(alpha-Hydroxypropyl)thiamine diphosphate + Enzyme N6-(lipoyl)lysine <=> Enzyme N6-(S-propyldihydrolipoyl)lysine + Thiamin diphosphate (R10997, EC 1.2.4.4). Catalysed by 2-oxoisovalerate dehydrogenase E1 component subunit alpha: Cfla_3382; 2-oxoisovalerate dehydrogenase E1 component subunit beta: Cfla_3381, Cfla_3399.
  (S)-3-Methyl-2-oxopentanoic acid <=> [Dihydrolipoyllysine-residue (2-methylpropanoyl)transferase] S-(2-methylbutanoyl)dihydrolipoyllysine. (S)-3-Methyl-2-oxopentanoic acid + Enzyme N6-(lipoyl)lysine <=> [Dihydrolipoyllysine-residue (2-methylpropanoyl)transferase] S-(2-methylbutanoyl)dihydrolipoyllysine + CO2 (R04225, EC 1.2.4.4). Catalysed by 2-oxoisovalerate dehydrogenase E1 component subunit alpha: Cfla_3382; 2-oxoisovalerate dehydrogenase E1 component subunit beta: Cfla_3381, Cfla_3399.
  (S)-2-Methylbutanoyl-CoA <=> [Dihydrolipoyllysine-residue (2-methylpropanoyl)transferase] S-(2-methylbutanoyl)dihydrolipoyllysine. (S)-2-Methylbutanoyl-CoA + Enzyme N6-(dihydrolipoyl)lysine <=> CoA + [Dihydrolipoyllysine-residue (2-methylpropanoyl)transferase] S-(2-methylbutanoyl)dihydrolipoyllysine (R03174, EC 2.3.1.168). Catalysed by 2-oxoisovalerate dehydrogenase E2 component (dihydrolipoyl transacylase): Cfla_3380.
  alpha-D-Glucose <=> D-Fructose (R00878, EC 5.3.1.5). Catalysed by xylose isomerase: Cfla_0645.
  D-Fructose <=> D-Fructose 6-phosphate. ATP + D-Fructose <=> ADP + D-Fructose 6-phosphate (R00760, EC 2.7.1.4). Catalysed by fructokinase: Cfla_0966.
  D-Fructose 1-phosphate <=> Glycerone phosphate. D-Fructose 1-phosphate <=> Glycerone phosphate + D-Glyceraldehyde (R02568, EC 4.1.2.13). Catalysed by fructose-bisphosphate aldolase, class II: Cfla_2968.
  alpha-D-Glucose <=> beta-D-Glucose (R01602, EC 5.1.3.3). Catalysed by aldose 1-epimerase: Cfla_0149, Cfla_1225.
  beta-D-Glucose <=> beta-D-Glucose 6-phosphate. ATP + beta-D-Glucose <=> ADP + beta-D-Glucose 6-phosphate (R01600, EC 2.7.1.2). Catalysed by glucokinase: Cfla_2069.
  beta-D-Glucose <=> beta-D-Glucose 6-phosphate. Polyphosphate + beta-D-Glucose <=> Polyphosphate + beta-D-Glucose 6-phosphate (R02187, EC 2.7.1.63). Catalysed by polyphosphate glucokinase: Cfla_2123, Cfla_2621.
  alpha-D-Glucose <=> Dextrin. Dextrin + H2O <=> D-Glucose + Dextrin (R01791, EC 3.2.1.10). Catalysed by oligo-1,6-glucosidase: Cfla_1154.
  alpha-D-Glucose 6-phosphate <=> alpha-D-Glucose. Protein N(pi)-phospho-L-histidine + D-Glucose <=> Protein histidine + alpha-D-Glucose 6-phosphate (R02738, EC 2.7.1.199). Catalysed by sugar PTS system EIIA component: Cfla_1362.
  CTP <=> CMP. CTP + H2O <=> CMP + Diphosphate (R00515, EC 3.6.1.-). Catalysed by nucleoside triphosphate pyrophosphatase: Cfla_1035.
  CMP <=> Cytidine. CMP + H2O <=> Cytidine + Orthophosphate (R00511, EC 3.1.3.5). Catalysed by 5'-nucleotidase: Cfla_1631; 5'-nucleotidase: Cfla_2972.
  Cytidine <=> Uridine. Cytidine + H2O <=> Uridine + Ammonia (R01878, EC 3.5.4.5). Catalysed by cytidine deaminase: Cfla_1024.
  CMP <=> Cytidine. ATP + Cytidine <=> ADP + CMP (R00513, EC 2.7.1.48). Catalysed by uridine kinase: Cfla_2538, Cfla_3589.
  CMP <=> Cytidine. UTP + Cytidine <=> UDP + CMP (R00516). Catalysed by uridine kinase: Cfla_2538, Cfla_3589.
  CMP <=> Cytidine. GTP + Cytidine <=> GDP + CMP (R00517, EC 2.7.1.48). Catalysed by uridine kinase: Cfla_2538, Cfla_3589.
  CMP <=> Cytidine. dATP + Cytidine <=> dADP + CMP (R01548). Catalysed by uridine kinase: Cfla_2538, Cfla_3589.
  CMP <=> Cytidine. dGTP + Cytidine <=> dGDP + CMP (R02091). Catalysed by uridine kinase: Cfla_2538, Cfla_3589.
  CMP <=> Cytidine. dCTP + Cytidine <=> dCDP + CMP (R02371). Catalysed by uridine kinase: Cfla_2538, Cfla_3589.
  CMP <=> Cytidine. dUTP + Cytidine <=> dUDP + CMP (R02372). Catalysed by uridine kinase: Cfla_2538, Cfla_3589.
  CDP <=> CMP. ATP + CMP <=> ADP + CDP (R00512, EC 2.7.4.25). Catalysed by CMP/dCMP kinase: Cfla_1926.
  dCTP <=> dUTP. dCTP + H2O <=> dUTP + Ammonia (R02325, EC 3.5.4.13). Catalysed by dCTP deaminase: Cfla_0147.
  dUDP <=> dUMP. ATP + dUMP <=> ADP + dUDP (R02098, EC 2.7.4.9). Catalysed by dTMP kinase: Cfla_0575.
  dUTP <=> UTP. UTP + Formate <=> dUTP + CO2 + H2O (R11635, EC 1.1.98.6). Catalysed by ribonucleoside-triphosphate reductase (formate): Cfla_2768.
  CTP <=> dCTP. CTP + Formate <=> dCTP + CO2 + H2O (R11636, EC 1.1.98.6). Catalysed by ribonucleoside-triphosphate reductase (formate): Cfla_2768.
  L-Serine <=> L-Cysteine. L-Serine + Hydrogen sulfide <=> L-Cysteine + H2O (R00891, EC 4.2.1.22). Catalysed by cystathionine beta-synthase: Cfla_0925.
  L-Serine <=> 5,10-Methylenetetrahydromethanopterin. L-Serine + 5,6,7,8-Tetrahydromethanopterin <=> 5,10-Methylenetetrahydromethanopterin + Glycine + H2O (R09099, EC 2.1.2.1). Catalysed by glycine hydroxymethyltransferase: Cfla_2501.
  Chitobiose <=> N-Acetyl-D-glucosamine. Chitobiose + H2O <=> 2 N-Acetyl-D-glucosamine (R00022, EC 3.2.1.52). Catalysed by hexosaminidase: Cfla_0842.
  Uroporphyrinogen I <=> Coproporphyrinogen I. Uroporphyrinogen I <=> Coproporphyrinogen I + 4 CO2 (R04972, EC 4.1.1.37). Catalysed by uroporphyrinogen decarboxylase: Cfla_3435.
  Heme <=> Heme O. Heme + H2O + trans,trans-Farnesyl diphosphate <=> Heme O + Diphosphate (R07411, EC 2.5.1.141). Catalysed by heme o synthase: Cfla_1933.
  Heme O <=> Heme A. Heme O + H2O + 2 Acceptor <=> Heme A + 2 Reduced acceptor (R07412, EC 1.17.99.9). Catalysed by heme a synthase: Cfla_1666.
  Heme <=> Biliverdin. Heme + 6 Reduced ferredoxin + 3 Oxygen + 6 H+ <=> Biliverdin + Fe2+ + CO + 6 Oxidized ferredoxin + 3 H2O (R11579, EC 1.14.15.20). Catalysed by heme oxygenase (biliverdin-producing, ferredoxin): Cfla_1054.
  Hydroxyproline <=> L-1-Pyrroline-3-hydroxy-5-carboxylate. Hydroxyproline + NAD+ <=> L-1-Pyrroline-3-hydroxy-5-carboxylate + NADH + H+ (R03291, EC 1.5.1.2). Catalysed by pyrroline-5-carboxylate reductase: Cfla_2757.
  Hydroxyproline <=> L-1-Pyrroline-3-hydroxy-5-carboxylate. Hydroxyproline + NADP+ <=> L-1-Pyrroline-3-hydroxy-5-carboxylate + NADPH + H+ (R03293, EC 1.5.1.2). Catalysed by pyrroline-5-carboxylate reductase: Cfla_2757.
  alpha-D-Ribose 1-phosphate <=> D-Ribose 5-phosphate (R01057, EC 5.4.2.2). Catalysed by phosphoglucomutase: Cfla_3191.
  UMP <=> UTP. UTP + H2O <=> UMP + Diphosphate (R00662, EC 3.6.1.-). Catalysed by nucleoside triphosphate pyrophosphatase: Cfla_1035.
  UMP <=> Uridine. UMP + H2O <=> Uridine + Orthophosphate (R00963, EC 3.1.3.5). Catalysed by 5'-nucleotidase: Cfla_1631; 5'-nucleotidase: Cfla_2972.
  UMP <=> Uracil. UMP + Diphosphate <=> Uracil + 5-Phospho-alpha-D-ribose 1-diphosphate (R00966, EC 2.4.2.9). Catalysed by uracil phosphoribosyltransferase: Cfla_0482; pyrimidine operon attenuation protein / uracil phosphoribosyltransferase: Cfla_1841.
  UMP <=> Uridine. UTP + Uridine <=> UDP + UMP (R00967). Catalysed by uridine kinase: Cfla_2538, Cfla_3589.
  UMP <=> Uridine. GTP + Uridine <=> GDP + UMP (R00968, EC 2.7.1.48). Catalysed by uridine kinase: Cfla_2538, Cfla_3589.
  UMP <=> Uridine. ITP + Uridine <=> IDP + UMP (R00970). Catalysed by uridine kinase: Cfla_2538, Cfla_3589.
  UMP <=> Uridine. dGTP + Uridine <=> dGDP + UMP (R01880). Catalysed by uridine kinase: Cfla_2538, Cfla_3589.
  UMP <=> Uridine. dTTP + Uridine <=> dTDP + UMP (R02097). Catalysed by uridine kinase: Cfla_2538, Cfla_3589.
  UMP <=> Uridine. dCTP + Uridine <=> dCDP + UMP (R02327). Catalysed by uridine kinase: Cfla_2538, Cfla_3589.
  UMP <=> Uridine. dUTP + Uridine <=> dUDP + UMP (R02332). Catalysed by uridine kinase: Cfla_2538, Cfla_3589.
  Thiamin diphosphate <=> Thiamin monophosphate. Thiamin diphosphate + H2O <=> Thiamin monophosphate + Orthophosphate (R00615, EC 3.6.1.-). Catalysed by ribosome biogenesis GTPase / thiamine phosphate phosphatase: Cfla_1206.
  Thiamin diphosphate <=> Thiamin triphosphate. Thiamin diphosphate + ADP <=> Thiamin triphosphate + AMP (R11319, EC 2.7.4.3). Catalysed by adenylate kinase: Cfla_2632.
  Inositol 1-phosphate <=> myo-Inositol. Inositol 1-phosphate + H2O <=> myo-Inositol + Orthophosphate (R01185, EC 3.1.3.25). Catalysed by myo-inositol-1(or 4)-monophosphatase: Cfla_1700, Cfla_3643.
  1-Phosphatidyl-D-myo-inositol <=> Phosphatidyl-myo-inositol monomannoside. GDP-D-mannose + 1-Phosphatidyl-D-myo-inositol <=> GDP + Phosphatidyl-myo-inositol monomannoside (R12038, EC 2.4.1.345). Catalysed by phosphatidyl-myo-inositol alpha-mannosyltransferase: Cfla_1787.
  Phosphatidyl-myo-inositol monomannoside <=> Triacylated phosphatidyl-myo-inositol monomannoside. Acyl-CoA + Phosphatidyl-myo-inositol monomannoside <=> CoA + Triacylated phosphatidyl-myo-inositol monomannoside (R12039, EC 2.3.1.265). Catalysed by phosphatidylinositol dimannoside acyltransferase: Cfla_1786.
  Triacylated phosphatidyl-myo-inositol monomannoside <=> Triacylated phosphatidyl-myo-inositol dimannoside. GDP-D-mannose + Triacylated phosphatidyl-myo-inositol monomannoside <=> GDP + Triacylated phosphatidyl-myo-inositol dimannoside (R12041, EC 2.4.1.346). Catalysed by phosphatidyl-myo-inositol dimannoside synthase: Cfla_2358.
  Phosphatidyl-myo-inositol monomannoside <=> Phosphatidyl-myo-inositol dimannoside. GDP-D-mannose + Phosphatidyl-myo-inositol monomannoside <=> GDP + Phosphatidyl-myo-inositol dimannoside (R12040, EC 2.4.1.346). Catalysed by phosphatidyl-myo-inositol dimannoside synthase: Cfla_2358.
  Phosphatidyl-myo-inositol dimannoside <=> Triacylated phosphatidyl-myo-inositol dimannoside. Acyl-CoA + Phosphatidyl-myo-inositol dimannoside <=> CoA + Triacylated phosphatidyl-myo-inositol dimannoside (R12042, EC 2.3.1.265). Catalysed by phosphatidylinositol dimannoside acyltransferase: Cfla_1786.
  Menaquinone <=> Menaquinol. Menaquinone + H+ + NADH <=> Menaquinol + NAD+ (R02964, EC 1.6.5.2). Catalysed by NAD(P)H dehydrogenase (quinone): Cfla_1123; NAD(P)H dehydrogenase (quinone): Cfla_3219.
  2-Polyprenyl-6-methoxy-1,4-benzoquinone <=> 2-Polyprenyl-3-methyl-6-methoxy-1,4-benzoquinone. 2-Polyprenyl-6-methoxy-1,4-benzoquinone + S-Adenosyl-L-methionine <=> 2-Polyprenyl-3-methyl-6-methoxy-1,4-benzoquinone + S-Adenosyl-L-homocysteine (R08774). Catalysed by demethylmenaquinone methyltransferase / 2-methoxy-6-polyprenyl-1,4-benzoquinol methylase: Cfla_2718.
  Links Ubiquinol and Ubiquinone. 2 Ubiquinol + Oxygen + 4 H+ <=> 2 Ubiquinone + 2 H2O + 4 H+ (R11325, EC 7.1.1.7). Catalysed by cytochrome bd ubiquinol oxidase subunit I: Cfla_2285; cytochrome bd ubiquinol oxidase subunit II: Cfla_2286.
  meso-2,6-Diaminoheptanedioate <=> UDP-N-acetylmuramoyl-L-alanyl-gamma-D-glutamyl-meso-2,6-diaminopimelate. ATP + UDP-N-acetylmuramoyl-L-alanyl-D-glutamate + meso-2,6-Diaminoheptanedioate <=> ADP + Orthophosphate + UDP-N-acetylmuramoyl-L-alanyl-gamma-D-glutamyl-meso-2,6-diaminopimelate (R02788, EC 6.3.2.13). Catalysed by UDP-N-acetylmuramoyl-L-alanyl-D-glutamate--2,6-diaminopimelate ligase: Cfla_1591.
  UDP-N-acetylmuramoyl-L-alanyl-gamma-D-glutamyl-meso-2,6-diaminopimelate <=> UDP-N-acetylmuramoyl-L-alanyl-D-glutamyl-6-carboxy-L-lysyl-D-alanyl-D-alanine. ATP + UDP-N-acetylmuramoyl-L-alanyl-gamma-D-glutamyl-meso-2,6-diaminopimelate + D-Alanyl-D-alanine <=> ADP + Orthophosphate + UDP-N-acetylmuramoyl-L-alanyl-D-glutamyl-6-carboxy-L-lysyl-D-alanyl-D-alanine (R04617, EC 6.3.2.10). Catalysed by UDP-N-acetylmuramoyl-tripeptide--D-alanyl-D-alanine ligase: Cfla_1592.
  UDP-N-acetylmuramoyl-L-alanyl-D-glutamyl-6-carboxy-L-lysyl-D-alanyl-D-alanine <=> Undecaprenyl-diphospho-N-acetylmuramoyl-L-alanyl-D-glutamyl-meso-2,6-diaminopimeloyl-D-alanyl-D-alanine. UDP-N-acetylmuramoyl-L-alanyl-D-glutamyl-6-carboxy-L-lysyl-D-alanyl-D-alanine + di-trans,poly-cis-Undecaprenyl phosphate <=> UMP + Undecaprenyl-diphospho-N-acetylmuramoyl-L-alanyl-D-glutamyl-meso-2,6-diaminopimeloyl-D-alanyl-D-alanine (R05630, EC 2.7.8.13). Catalysed by phospho-N-acetylmuramoyl-pentapeptide-transferase: Cfla_1593.
  Sucrose <=> D-Glucose + D-Fructose. Sucrose + H2O <=> D-Fructose + D-Glucose (R00801, EC 3.2.1.10, 3.2.1.20, 3.2.1.26). Catalysed by oligo-1,6-glucosidase: Cfla_1154; alpha-glucosidase: Cfla_2176; beta-fructofuranosidase: Cfla_3170.
  D-Glucose <=> Sucrose. D-Glucose + Levan <=> Sucrose + Levan (R05140, EC 2.4.1.10). Catalysed by levansucrase: Cfla_3405.
  Sucrose <=> D-Glucose 1-phosphate. Sucrose + Orthophosphate <=> D-Fructose + D-Glucose 1-phosphate (R00803, EC 2.4.1.7). Catalysed by sucrose phosphorylase: Cfla_3361.
  UDP-glucose <=> alpha,alpha'-Trehalose 6-phosphate. UDP-glucose + alpha-D-Glucose 6-phosphate <=> UDP + alpha,alpha'-Trehalose 6-phosphate (R02737, EC 2.4.1.15). Catalysed by trehalose 6-phosphate synthase: Cfla_0676.
  alpha,alpha'-Trehalose 6-phosphate <=> alpha,alpha-Trehalose. alpha,alpha'-Trehalose 6-phosphate + H2O <=> alpha,alpha-Trehalose + Orthophosphate (R02778, EC 3.1.3.12). Catalysed by trehalose 6-phosphate phosphatase: Cfla_0675.
  Cellulose <=> Cellobiose. Cellulose + H2O <=> Cellulose + Cellobiose (R02886, EC 3.2.1.91). Catalysed by cellulose 1,4-beta-cellobiosidase: Cfla_1896.
  Cellobiose <=> D-Glucose. Cellobiose + H2O <=> 2 D-Glucose (R00306, EC 3.2.1.21). Catalysed by beta-glucosidase: Cfla_3027; beta-glucosidase: Cfla_1084.
  Cellobiose <=> D-Glucose 1-phosphate. Cellobiose + Orthophosphate <=> D-Glucose 1-phosphate + D-Glucose (R00952, EC 2.4.1.20). Catalysed by cellobiose phosphorylase: Cfla_0148.
  Cellulose <=> Cellodextrin. Cellulose + H2O <=> Cellulose + Cellodextrin (R11307, EC 3.2.1.4). Catalysed by endoglucanase: Cfla_0016, Cfla_0139, Cfla_0736, Cfla_1515, Cfla_1897, Cfla_2912, Cfla_2913, Cfla_3031, Cfla_3563.
  Cellodextrin <=> Cellobiose. Cellodextrin + (n-2) H2O <=> (n-2) D-Glucose + Cellobiose (R02887, EC 3.2.1.21). Catalysed by beta-glucosidase: Cfla_3027; beta-glucosidase: Cfla_1084.
  Cellodextrin <=> Cellobiose (R11308, EC 3.2.1.4, 3.2.1.91). Catalysed by endoglucanase: Cfla_0016, Cfla_0139, Cfla_0736, Cfla_1515, Cfla_1897, Cfla_2912, Cfla_2913, Cfla_3031, Cfla_3563; cellulose 1,4-beta-cellobiosidase: Cfla_1896.
  beta-D-Glucoside <=> D-Glucose. beta-D-Glucoside + H2O <=> D-Glucose + ROH (R03527, EC 3.2.1.21). Catalysed by beta-glucosidase: Cfla_3027; beta-glucosidase: Cfla_1084.
  L-Arabinose <=> L-Ribulose (R01761, EC 5.3.1.4). Catalysed by L-arabinose isomerase: Cfla_2753.
  O-Succinyl-L-homoserine <=> 2-Oxobutanoate. O-Succinyl-L-homoserine + H2O <=> 2-Oxobutanoate + Succinate + Ammonia (R00999, EC 2.5.1.48). Catalysed by cystathionine gamma-synthase: Cfla_0937, Cfla_2311.
  O-Succinyl-L-homoserine <=> L-Homocysteine. O-Succinyl-L-homoserine + Hydrogen sulfide <=> L-Homocysteine + Succinate (R01288, EC 2.5.1.48, 2.5.1.-). Catalysed by cystathionine gamma-synthase: Cfla_0937, Cfla_2311; O-succinylhomoserine sulfhydrylase: Cfla_2947.
  (Indol-3-yl)acetamide <=> Indole-3-acetate. (Indol-3-yl)acetamide + H2O <=> Indole-3-acetate + Ammonia (R03096, EC 3.5.1.4). Catalysed by amidase: Cfla_2780.
  3-Hydroxyanthranilate <=> Cinnavalininate. 2 3-Hydroxyanthranilate + 4 Oxygen <=> Cinnavalininate + 2 Superoxide + 2 Hydrogen peroxide + 2 H+ (R02670, EC 1.11.1.6). Catalysed by catalase: Cfla_1622, Cfla_2924.
  Nicotinate D-ribonucleotide <=> Nicotinate. Nicotinate D-ribonucleotide + Diphosphate + ADP + Orthophosphate <=> Nicotinate + 5-Phospho-alpha-D-ribose 1-diphosphate + ATP + H2O + H+ (R01724, EC 6.3.4.21). Catalysed by nicotinate phosphoribosyltransferase: Cfla_1320, Cfla_2863.
  Nicotinate <=> Nicotinamide. Nicotinamide + H2O <=> Nicotinate + Ammonia (R01268, EC 3.5.1.19). Catalysed by nicotinamidase/pyrazinamidase: Cfla_1348.
  Nicotinate D-ribonucleotide <=> Deamino-NAD+. Deamino-NAD+ + H2O <=> AMP + Nicotinate D-ribonucleotide (R03004, EC 3.6.1.22). Catalysed by NAD+ diphosphatase: Cfla_2471.
  Nicotinate D-ribonucleotide <=> Nicotinate D-ribonucleoside. Nicotinate D-ribonucleotide + H2O <=> Nicotinate D-ribonucleoside + Orthophosphate (R03346, EC 3.1.3.5). Catalysed by 5'-nucleotidase: Cfla_1631; 5'-nucleotidase: Cfla_2972.
  Nicotinate D-ribonucleoside <=> Nicotinate. Nicotinate D-ribonucleoside + Orthophosphate <=> Nicotinate + alpha-D-Ribose 1-phosphate + H+ (R02295, EC 2.4.2.1). Catalysed by purine-nucleoside phosphorylase: Cfla_1031.
  NAD+ <=> NADP+. ATP + NAD+ <=> ADP + NADP+ (R00104, EC 2.7.1.23). Catalysed by NAD+ kinase: Cfla_1658.
  NAD+ <=> Nicotinamide. NAD+ + Histone N6-acetyl-L-lysine + H2O <=> Nicotinamide + Histone-L-lysine + O-Acetyl-ADP-ribose + H+ (R10633, EC 2.3.1.286). Catalysed by NAD-dependent protein deacetylase/lipoamidase: Cfla_3073.
  NAD+ <=> Nicotinamide. NAD+ + Protein N6-acetyl-L-lysine + H2O <=> Nicotinamide + Protein lysine + O-Acetyl-ADP-ribose + H+ (R10634, EC 2.3.1.286). Catalysed by NAD-dependent protein deacetylase/lipoamidase: Cfla_3073.
  NAD+ <=> NADP+. NADPH + NAD+ + H+ <=> NADP+ + NADH + H+ (R13176, EC 7.1.1.1). Catalysed by proton-translocating NAD(P)+ transhydrogenase subunit alpha: Cfla_0903; proton-translocating NAD(P)+ transhydrogenase subunit beta: Cfla_0904.
  dGDP <=> dGTP. dGTP + Pyruvate <=> dGDP + Phosphoenolpyruvate (R01858, EC 2.7.1.40). Catalysed by pyruvate kinase: Cfla_1980.
  dGDP <=> dGMP. ATP + dGMP <=> ADP + dGDP (R02090, EC 2.7.4.8). Catalysed by guanylate kinase: Cfla_1850.
  dCDP <=> dCMP. ATP + dCMP <=> ADP + dCDP (R01665, EC 2.7.4.25). Catalysed by CMP/dCMP kinase: Cfla_1926.
  Links Enzyme N6-(lipoyl)lysine + 4-Methyl-2-oxopentanoate and [Dihydrolipoyllysine-residue (2-methylpropanoyl)transferase] S-(3-methylbutanoyl)dihydrolipoyllysine. 4-Methyl-2-oxopentanoate + Enzyme N6-(lipoyl)lysine <=> [Dihydrolipoyllysine-residue (2-methylpropanoyl)transferase] S-(3-methylbutanoyl)dihydrolipoyllysine + CO2 (R01702, EC 1.2.4.4). Catalysed by 2-oxoisovalerate dehydrogenase E1 component subunit alpha: Cfla_3382; 2-oxoisovalerate dehydrogenase E1 component subunit beta: Cfla_3381, Cfla_3399.
  1,4-beta-D-Mannan <=> D-Mannose. 1,4-beta-D-Mannan + (n-1) H2O <=> n D-Mannose (R01332, EC 3.2.1.78). Catalysed by mannan endo-1,4-beta-mannosidase: Cfla_2811, Cfla_3193.
  L-Alanine <=> Pyruvate. L-Alanine + NAD+ + H2O <=> Pyruvate + Ammonia + NADH + H+ (R00396, EC 1.4.1.1). Catalysed by alanine dehydrogenase: Cfla_2017.
  L-Alanine <=> D-Alanine (R00401, EC 5.1.1.1). Catalysed by alanine racemase: Cfla_0532, Cfla_2600.
  2,3-Dihydroxytoluene <=> 2-Hydroxy-6-keto-2,4-heptadienoate. 2,3-Dihydroxytoluene + Oxygen <=> 2-Hydroxy-6-keto-2,4-heptadienoate (R04089, EC 1.13.11.2). Catalysed by catechol 2,3-dioxygenase: Cfla_3202.
  4-Guanidinobutanamide <=> 4-Guanidinobutanoate. 4-Guanidinobutanamide + H2O <=> 4-Guanidinobutanoate + Ammonia (R03180, EC 3.5.1.4). Catalysed by amidase: Cfla_2780.
  Indole <=> L-Tryptophan. L-Serine + Indole <=> L-Tryptophan + H2O (R00674, EC 4.2.1.20). Catalysed by tryptophan synthase alpha chain: Cfla_1984; tryptophan synthase beta chain: Cfla_1985; tryptophan synthase beta chain: Cfla_1633.
  Pyridoxal phosphate <=> Pyridoxamine phosphate. Pyridoxamine phosphate + H2O + Oxygen <=> Pyridoxal phosphate + Ammonia + Hydrogen peroxide (R00277, EC 1.4.3.5). Catalysed by pyridoxamine 5'-phosphate oxidase: Cfla_1196.
  Pyridoxamine phosphate <=> Pyridoxamine. ATP + Pyridoxamine <=> ADP + Pyridoxamine phosphate (R02493, EC 2.7.1.35). Catalysed by pyridoxine kinase: Cfla_2928.
  D-Gluconic acid <=> 6-Phospho-D-gluconate. ATP + D-Gluconic acid <=> ADP + 6-Phospho-D-gluconate (R01737, EC 2.7.1.12). Catalysed by gluconokinase: Cfla_0786, Cfla_0876, Cfla_3198.
  O-Phospho-L-serine <=> L-Cysteine. O-Phospho-L-serine + Hydrogen sulfide <=> L-Cysteine + Orthophosphate (R07274, EC 2.5.1.47). Catalysed by cysteine synthase: Cfla_1390.
  Thymine <=> Thymidine. Thymidine + Orthophosphate <=> Thymine + 2-Deoxy-D-ribose 1-phosphate (R01570, EC 2.4.2.4). Catalysed by thymidine phosphorylase: Cfla_1025.
  Thymidine <=> dTMP. ATP + Thymidine <=> ADP + dTMP (R01567, EC 2.7.1.21). Catalysed by thymidine kinase: Cfla_1697.
  dTTP <=> dTMP. dTTP + H2O <=> dTMP + Diphosphate (R11323, EC 3.6.1.-). Catalysed by nucleoside triphosphate pyrophosphatase: Cfla_1035.
  Thymidine <=> dTMP. dTMP + H2O <=> Thymidine + Orthophosphate (R01569, EC 3.1.3.5). Catalysed by 5'-nucleotidase: Cfla_1631; 5'-nucleotidase: Cfla_2972.
  3-Oxopimeloyl-CoA <=> Glutaryl-CoA. 3-Oxopimeloyl-CoA + CoA <=> Glutaryl-CoA + Acetyl-CoA (R05586, EC 2.3.1.16). Catalysed by acetyl-CoA acyltransferase: Cfla_1725.
  Biotin <=> Biotinyl-5'-AMP. ATP + Biotin <=> Diphosphate + Biotinyl-5'-AMP (R01074, EC 6.3.4.15). Catalysed by BirA family transcriptional regulator, biotin operon repressor / biotin---[acetyl-CoA-carboxylase] ligase: Cfla_1042.
